Purine metabolism in an organism or community that the file does not name
Subsystem of H_volcanii_curated (amyschmid/Haloferax-volcanii-model), a genome-scale metabolic model of an organism or community that the file does not name. It holds 42 reactions and 44 genes.
The model file names no subsystems; reactions are grouped by the subsystem or pathway that their identifiers have in BiGG, VMH, KEGG or MetaCyc, so a group may be only a fragment of its pathway.

reaction | equation | compartment | EC | gene rule | PMID
ATP phosphohydrolase (protein-secreting) | H2O + ATP -> ADP + Phosphate + H+ | cytosol_0 | 3.6.1.15, 3.6.1.3, 3.6.1.5 | fig|309800__SBML_DOT6SBML_DOT__peg.3710 | -
ATP:AMP phosphotransferase | ATP + AMP + H+ <-> 2 ADP | cytosol_0 | 2.7.4.3 | (fig|309800__SBML_DOT6SBML_DOT__peg.3439) or ((fig|309800__SBML_DOT6SBML_DOT__peg.3610) or (fig|309800__SBML_DOT6SBML_DOT__peg.1635)) | -
(S)(+)-Allantoin racemase | Allantoin <-> (R)-Allantoin | cytosol_0 | 5.1.99.3 | fig|309800__SBML_DOT6SBML_DOT__peg.734 | -
1-(5-Phospho-D-ribosyl)-5-amino-4-imidazolecarboxylate carboxy-lyase | H+ + 5'-Phosphoribosyl-4-carboxy-5-aminoimidazole -> CO2 + AIR | cytosol_0 | 4.1.1.21 | ((fig|309800__SBML_DOT6SBML_DOT__peg.1947) and (fig|309800__SBML_DOT6SBML_DOT__peg.1946)) or (fig|309800__SBML_DOT6SBML_DOT__peg.1946) or (fig|309800__SBML_DOT6SBML_DOT__peg.1947) | -
2 Formamido N1 5 phosphoribosylacetamidine cyclo ligase ADP forming | ATP + 5'-Phosphoribosylformylglycinamidine <-> ADP + Phosphate + H+ + AIR | cytosol_0 | 6.3.3.1 | (fig|309800__SBML_DOT6SBML_DOT__peg.2519) or (fig|309800__SBML_DOT6SBML_DOT__peg.2519) | -
2'-Deoxyguanosine 5'-monophosphate phosphohydrolase | H2O + dGMP -> Phosphate + Deoxyguanosine | cytosol_0 | 3.1.3.5 | fig|309800__SBML_DOT6SBML_DOT__peg.3627 | -
Guanosine 3',5'-cyclic phosphate 5'-nucleotidohydrolase | H2O + cGMP <-> H+ + GMP | cytosol_0 | 3.1.4.17, 3.1.4.35 | fig|309800__SBML_DOT6SBML_DOT__peg.1926 | -
Guanosine 5'-monophosphate phosphohydrolase | H2O + GMP -> Phosphate + Guanosine | cytosol_0 | 3.1.3.5 | fig|309800__SBML_DOT6SBML_DOT__peg.3627 | -
5 phosphoribosylamine diphosphate phospho alpha D ribosyltransferase glutamate amidating | H2O + L-Glutamine + PRPP -> PPi + L-Glutamate + H+ + 5-Phosphoribosylamine | cytosol_0 | 2.4.2.14 | (fig|309800__SBML_DOT6SBML_DOT__peg.3664) or ((fig|309800__SBML_DOT6SBML_DOT__peg.3402) or (fig|309800__SBML_DOT6SBML_DOT__peg.3170)) | -
5-Phospho-D-ribosylamine:glycine ligase (ADP-forming) | ATP + Glycine + 5-Phosphoribosylamine -> ADP + Phosphate + H+ + GAR | cytosol_0 | 6.3.4.13 | (fig|309800__SBML_DOT6SBML_DOT__peg.3474) or (fig|309800__SBML_DOT6SBML_DOT__peg.2620) | -
10 Formyltetrahydrofolate 5 phosphoribosylglycinamide formyltransferase | 10-Formyltetrahydrofolate + GAR <-> H+ + Tetrahydrofolate + N-Formyl-GAR | cytosol_0 | 2.1.2.2 | (fig|309800__SBML_DOT6SBML_DOT__peg.2053) or (fig|309800__SBML_DOT6SBML_DOT__peg.2053) | -
10 Formyltetrahydrofolate 5 phosphoribosyl 5 amino 4 imidazolecarboxamide formyltransferase | 10-Formyltetrahydrofolate + AICAR <-> Tetrahydrofolate + FAICAR | cytosol_0 | 2.1.2.3 | unknown gene and (fig|309800__SBML_DOT6SBML_DOT__peg.2053) | -
IMP 1,2-hydrolase (decyclizing) | H2O + IMP <-> FAICAR | cytosol_0 | 2.1.2.3, 3.5.4.10 | (unknown gene and (fig|309800__SBML_DOT6SBML_DOT__peg.2053)) or (fig|309800__SBML_DOT6SBML_DOT__peg.991) | -
5 Phosphoribosylformylglycinamide L glutamine amido ligase ADP forming | H2O + ATP + L-Glutamine + N-Formyl-GAR -> ADP + Phosphate + L-Glutamate + H+ + 5'-Phosphoribosylformylglycinamidine | cytosol_0 | 6.3.5.3 | (fig|309800__SBML_DOT6SBML_DOT__peg.3133) and (fig|309800__SBML_DOT6SBML_DOT__peg.3134) and (fig|309800__SBML_DOT6SBML_DOT__peg.2017) | -
ATP GDP phosphotransferase | ATP + GDP <-> ADP + GTP | cytosol_0 | 2.7.4.6 | fig|309800__SBML_DOT6SBML_DOT__peg.3683 | -
Adenosine 5'-monophosphate phosphohydrolase | H2O + AMP -> Phosphate + Adenosine | cytosol_0 | 3.1.3.5 | fig|309800__SBML_DOT6SBML_DOT__peg.3627 | -
Adenosine ribohydrolase | H2O + Adenosine <-> D-Ribose + Adenine | cytosol_0 | 3.2.2.1, 3.2.2.7, 3.2.2.8 | fig|309800__SBML_DOT6SBML_DOT__peg.1149 | -
Adenine aminohydrolase | H2O + H+ + Adenine -> NH3 + HYXN | cytosol_0 | 3.5.4.2 | fig|309800__SBML_DOT6SBML_DOT__peg.311 | -
hypoxanthine NAD oxidoreductase | H2O + NAD + HYXN <-> NADH + H+ + XAN | cytosol_0 | 1.17.1.4 | (fig|309800__SBML_DOT6SBML_DOT__peg.303) or (fig|309800__SBML_DOT6SBML_DOT__peg.302) | -
xanthine:NAD+ oxidoreductase | H2O + NAD + XAN -> NADH + H+ + Urate | cytosol_0 | 1.1.1.204, 1.17.1.4 | (fig|309800__SBML_DOT6SBML_DOT__peg.302) and (fig|309800__SBML_DOT6SBML_DOT__peg.303) and unknown gene | -
XMP:pyrophosphate phosphoribosyltransferase | PRPP + XAN -> PPi + H+ + XMP | cytosol_0 | 2.4.2.22, 2.4.2.8 | fig|309800__SBML_DOT6SBML_DOT__peg.1667 | -
Xanthosine 5'-phosphate phosphohydrolase | H2O + XMP -> Phosphate + Xanthosine | cytosol_0 | 3.1.3.5 | fig|309800__SBML_DOT6SBML_DOT__peg.3627 | -
IMP:NAD+ oxidoreductase | H2O + NAD + IMP <-> NADH + H+ + XMP | cytosol_0 | 1.1.1.205 | fig|309800__SBML_DOT6SBML_DOT__peg.2238 | -
AMP diphosphate phospho D ribosyltransferase | PRPP + Adenine -> PPi + AMP + H+ | cytosol_0 | 2.4.2.7, 2.4.2.8 | (fig|309800__SBML_DOT6SBML_DOT__peg.3194) or (fig|309800__SBML_DOT6SBML_DOT__peg.2041) | -
IMP:L-aspartate ligase (GDP-forming) | GTP + L-Aspartate + IMP -> Phosphate + GDP + 2 H+ + Adenylosuccinate | cytosol_0 | 6.3.4.4 | fig|309800__SBML_DOT6SBML_DOT__peg.2100 | -
N6 1 2 dicarboxyethylAMP AMP lyase fumarate forming | Adenylosuccinate <-> AMP + Fumarate | cytosol_0 | 4.3.2.2 | (fig|309800__SBML_DOT6SBML_DOT__peg.2052) or (fig|309800__SBML_DOT6SBML_DOT__peg.2052) | -
1 5 Phosphoribosyl 5 amino 4 N succinocarboxamide imidazole AMP lyase | SAICAR <-> H+ + Fumarate + AICAR | cytosol_0 | 4.3.2.2 | (fig|309800__SBML_DOT6SBML_DOT__peg.2052) or (fig|309800__SBML_DOT6SBML_DOT__peg.2052) | -
Inosine 5'-monophosphate phosphohydrolase | H2O + IMP -> Phosphate + Inosine | cytosol_0 | 3.1.3.5, 3.1.3.99 | fig|309800__SBML_DOT6SBML_DOT__peg.3627 | -
GMP diphosphate 5 phospho alpha D ribosyltransferase | PRPP + Guanine -> PPi + H+ + GMP | cytosol_0 | 2.4.2.22, 2.4.2.7, 2.4.2.8 | fig|309800__SBML_DOT6SBML_DOT__peg.1667 | -
1 5 Phosphoribosyl 5 amino 4 carboxyimidazole L aspartate ligase ADP forming | ATP + L-Aspartate + 5'-Phosphoribosyl-4-carboxy-5-aminoimidazole -> ADP + Phosphate + H+ + SAICAR | cytosol_0 | 6.3.2.6 | (fig|309800__SBML_DOT6SBML_DOT__peg.3138) or (fig|309800__SBML_DOT6SBML_DOT__peg.2519) | -
ATP IDP phosphotransferase | ATP + IDP <-> ADP + ITP | cytosol_0 | 2.7.4.6 | fig|309800__SBML_DOT6SBML_DOT__peg.3683 | -
ATP dGDP phosphotransferase | ATP + dGDP <-> ADP + dGTP | cytosol_0 | 2.7.4.6 | fig|309800__SBML_DOT6SBML_DOT__peg.3683 | -
ADPribose ribophosphohydrolase | H2O + ADPribose -> AMP + 2 H+ + ribose-5-phosphate | cytosol_0 | 3.6.1.-, 3.6.1.13, 3.6.1.21 | (fig|309800__SBML_DOT6SBML_DOT__peg.2940) or (fig|309800__SBML_DOT6SBML_DOT__peg.2892) | -
ATP:sulfate adenylyltransferase | ATP + Sulfate <-> PPi + APS | cytosol_0 | 2.7.7.4 | fig|309800__SBML_DOT6SBML_DOT__peg.2047 | -
ATP diphosphate lyase cyclizing 3 5 cyclic AMP forming | ATP -> PPi + H+ + cAMP | cytosol_0 | 4.6.1.1 | (fig|309800__SBML_DOT6SBML_DOT__peg.2611) or (fig|309800__SBML_DOT6SBML_DOT__peg.2611) | -
Adenosine 3',5'-phosphate 5'-nucleotidohydrolase | H2O + cAMP <-> AMP + H+ | cytosol_0 | 3.1.4.17, 3.1.4.53 | fig|309800__SBML_DOT6SBML_DOT__peg.1926 | -
Urea amidohydrolase | H2O + 2 H+ + Urea -> CO2 + 2 NH3 | cytosol_0 | 3.5.1.5 | ((fig|309800__SBML_DOT6SBML_DOT__peg.1131) and (fig|309800__SBML_DOT6SBML_DOT__peg.1130) and (fig|309800__SBML_DOT6SBML_DOT__peg.1129)) or ((fig|309800__SBML_DOT6SBML_DOT__peg.1133) and (fig|309800__SBML_DOT6SBML_DOT__peg.1132) and (fig|309800__SBML_DOT6SBML_DOT__peg.1135) and (fig|309800__SBML_DOT6SBML_DOT__peg.1134)) | -
ATP dAMP phosphotransferase | ATP + H+ + dAMP <-> ADP + dADP | cytosol_0 | 2.7.4.11, 2.7.4.3 | (fig|309800__SBML_DOT6SBML_DOT__peg.3439) or ((fig|309800__SBML_DOT6SBML_DOT__peg.3610) or (fig|309800__SBML_DOT6SBML_DOT__peg.1635)) | -
ATP dADP phosphotransferase | ATP + dADP <-> ADP + dATP | cytosol_0 | 2.7.4.6 | fig|309800__SBML_DOT6SBML_DOT__peg.3683 | -
2'-Deoxyadenosine 5'-monophosphate phosphohydrolase | H2O + dAMP -> Phosphate + Deoxyadenosine | cytosol_0 | 3.1.3.5 | fig|309800__SBML_DOT6SBML_DOT__peg.3627 | -
5-Hydroxyisourate amidohydrolase | H2O + 5-Hydroxyisourate -> H+ + 5-Hydroxy-2-oxo-4-ureido-2,5-dihydro-1H-imidazole-5-carboxylate | cytosol_0 | 3.5.2.17 | fig|309800__SBML_DOT6SBML_DOT__peg.2768 | -
rxn04457 | 5-Hydroxy-2-oxo-4-ureido-2,5-dihydro-1H-imidazole-5-carboxylate -> CO2 + (R)-Allantoin | cytosol_0 | - | unknown gene | -